Cardiolipin Biosynthesis CL(i-13:0/16:0/18:0/20:0) (SMP0686564)

Organism: Rattus norvegicus
Category: Metabolite Pathway / Metabolic
Propagated by homology from SMP0235429

Description:
Cardiolipin (CL) is an important component of the inner mitochondrial membrane where it constitutes about 20% of the total lipid composition. It is essential for the optimal function of numerous enzymes that are involved in mitochondrial energy metabolism (Wikipedia). Cardiolipin biosynthesis occurs mainly in the mitochondria, but there also exists an alternative synthesis route for CDP-diacylglycerol that takes place in the endoplasmic reticulum. This second route may supplement this pathway. All membrane-localized enzymes are coloured dark green in the image. First, dihydroxyacetone phosphate (or glycerone phosphate) from glycolysis is used by the cytosolic enzyme glycerol-3-phosphate dehydrogenase [NAD(+)] to synthesize sn-glycerol 3-phosphate. Second, the mitochondrial outer membrane enzyme glycerol-3-phosphate acyltransferase esterifies an acyl-group to the sn-1 position of sn-glycerol 3-phosphate to form 1-acyl-sn-glycerol 3-phosphate (lysophosphatidic acid or LPA). Third, the enzyme 1-acyl-sn-glycerol-3-phosphate acyltransferase converts LPA into phosphatidic acid (PA or 1,2-diacyl-sn-glycerol 3-phosphate) by esterifying an acyl-group to the sn-2 position of the glycerol backbone. PA is then transferred to the inner mitochondrial membrane to continue cardiolipin synthesis. Fourth, magnesium-dependent phosphatidate cytidylyltransferase catalyzes the conversion of PA into CDP-diacylglycerol. Fifth, CDP-diacylglycerol--glycerol-3-phosphate 3-phosphatidyltransferase synthesizes phosphatidylglycerophosphate (PGP). Sixth, phosphatidylglycerophosphatase and protein-tyrosine phosphatase dephosphorylates PGP to form phosphatidylglycerol (PG). Last, cardiolipin synthase catalyzes the synthesis of cardiolipin by transferring a phosphatidyl group from a second CDP-diacylglycerol to PG. It requires a divalent metal cation cofactor.

References:
PMID 15057822, PMID 22673903, PMID 15489334, PMID 15632090